One subsystem of B_longum_NCC2705 (cumbof/muODE), a genome-scale metabolic model of an organism or community that the file does not name: 3 reactions and 3 genes.

1. Chorismate pyruvatemutase, EC 5.4.99.5
   Chorismate => Prephenate  (cytosol)

2. L-arogenate:2-oxoglutarate aminotransferase, EC 2.6.1.1, 2.6.1.57, 2.6.1.27
   Oxaloacetate + Pretyrosine <=> L-Aspartate + Prephenate  (cytosol)
   Genes: NC_004307_2_1338 or NC_004307_2_1542 or NC_004307_2_471

3. L-arogenate:2-oxoglutarate aminotransferase, EC 2.6.1.79
   2-Oxoglutarate + Pretyrosine <=> L-Glutamate + Prephenate  (cytosol)
   Genes: NC_004307_2_1338 or NC_004307_2_1542

Subsystem: L-tyrosine biosynthesis II